# 2-Oxocarboxylic acid metabolism - Sediminispirochaeta smaragdinae
KEGG pathway ssm01210
Organism: Sediminispirochaeta smaragdinae (Prokaryotes > Bacteria > Spirochaetota > Sediminispirochaeta)
Genes are placed on KEGG's reference pathway by orthology. The organism may not use every step.
Class: Pathway map

2-Oxocarboxylic acids, also called 2-oxo acids and alpha-keto acids, are the most elementary set of metabolites that includes pyruvate (2-oxopropanoate), 2-oxobutanoate, oxaloacetate (2-oxosuccinate) and 2-oxoglutarate. This diagram illustrates the architecture of chain extension and modification reaction modules for 2-oxocarboxylic acids. The chain extension module RM001 is a tricarboxylic pathway where acetyl-CoA derived carbon is used to extend the chain length by one. The chain modification modules RM002 (including RM032) and RM033, together with a reductive amination step (RC00006 or RC00036), generate basic and branched-chain amino acids, respectively. The modification module RM030 is used in the biosynthesis of glucosinolates, a class of plant secondary metabolites, for conversion to oxime followed by addition of thio-glucose moiety. Furthermore, the chain extension from 2-oxoadipate to 2-oxosuberate is followed by coenzyme B biosynthesis in methonogenic archaea.

## Valine/isoleucine biosynthesis, pyruvate => valine / 2-oxobutanoate => isoleucine (module M00019, complete in this genome)
(1) Pyruvate => (S)-2-Acetolactate. (S)-2-Acetolactate + CO2 <=> 2 Pyruvate (R00226, EC 2.2.1.6). Catalysed by acetolactate synthase I/II/III large subunit: Spirs_1604, Spirs_2753; acetolactate synthase I/III small subunit: Spirs_1605, Spirs_2752.
(2) (S)-2-Acetolactate <=> 3-Hydroxy-3-methyl-2-oxobutanoic acid (R05071, EC 1.1.1.86). Catalysed by ketol-acid reductoisomerase: Spirs_0830, Spirs_1606.
(3) 3-Hydroxy-3-methyl-2-oxobutanoic acid => (R)-2,3-Dihydroxy-3-methylbutanoate. (R)-2,3-Dihydroxy-3-methylbutanoate + NADP+ <=> 3-Hydroxy-3-methyl-2-oxobutanoic acid + NADPH + H+ (R04440, EC 1.1.1.86). Catalysed by ketol-acid reductoisomerase: Spirs_0830, Spirs_1606.
  Alternative to steps 2-3: (S)-2-Acetolactate => (R)-2,3-Dihydroxy-3-methylbutanoate. (R)-2,3-Dihydroxy-3-methylbutanoate + NADP+ <=> (S)-2-Acetolactate + NADPH + H+ (R04439, EC 1.1.1.86). Catalysed by ketol-acid reductoisomerase: Spirs_0830, Spirs_1606.
(4) (R)-2,3-Dihydroxy-3-methylbutanoate => 3-Methyl-2-oxobutanoic acid. (R)-2,3-Dihydroxy-3-methylbutanoate <=> 3-Methyl-2-oxobutanoic acid + H2O (R04441, EC 4.2.1.9). Catalysed by dihydroxy-acid dehydratase: Spirs_1607.
(5) 3-Methyl-2-oxobutanoic acid <=> L-Valine. L-Valine + 2-Oxoglutarate <=> 3-Methyl-2-oxobutanoic acid + L-Glutamate (R01214, EC 2.6.1.42). Catalysed by branched-chain amino acid aminotransferase: Spirs_3734.
(6) New starting compound: 2-Oxobutanoate => (S)-2-Aceto-2-hydroxybutanoate. Pyruvate + 2-Oxobutanoate <=> (S)-2-Aceto-2-hydroxybutanoate + CO2 (R08648, EC 2.2.1.6). Catalysed by acetolactate synthase I/II/III large subunit: Spirs_1604, Spirs_2753; acetolactate synthase I/III small subunit: Spirs_1605, Spirs_2752.
(7) (S)-2-Aceto-2-hydroxybutanoate <=> (R)-3-Hydroxy-3-methyl-2-oxopentanoate (R05069, EC 1.1.1.86). Catalysed by ketol-acid reductoisomerase: Spirs_0830, Spirs_1606.
(8) (R)-3-Hydroxy-3-methyl-2-oxopentanoate => (R)-2,3-Dihydroxy-3-methylpentanoate. (R)-2,3-Dihydroxy-3-methylpentanoate + NADP+ <=> (R)-3-Hydroxy-3-methyl-2-oxopentanoate + NADPH + H+ (R05068, EC 1.1.1.86). Catalysed by ketol-acid reductoisomerase: Spirs_0830, Spirs_1606.
(9) (R)-2,3-Dihydroxy-3-methylpentanoate => (S)-3-Methyl-2-oxopentanoic acid. (R)-2,3-Dihydroxy-3-methylpentanoate <=> (S)-3-Methyl-2-oxopentanoic acid + H2O (R05070, EC 4.2.1.9). Catalysed by dihydroxy-acid dehydratase: Spirs_1607.
(10) (S)-3-Methyl-2-oxopentanoic acid <=> L-Isoleucine. L-Isoleucine + 2-Oxoglutarate <=> (S)-3-Methyl-2-oxopentanoic acid + L-Glutamate (R02199, EC 2.6.1.42). Catalysed by branched-chain amino acid aminotransferase: Spirs_3734.

## Citrate cycle, first carbon oxidation, oxaloacetate => 2-oxoglutarate (module M00010, complete in this genome)
(1) Oxaloacetate + Acetyl-CoA => Citrate. Citrate + CoA <=> Acetyl-CoA + H2O + Oxaloacetate (R00351, EC 2.3.3.3, 2.3.3.5). Catalysed by 2-methylcitrate synthase: Spirs_2537; citrate (Re)-synthase: Spirs_2643.
(2) Citrate => Isocitrate. Citrate <=> cis-Aconitate + H2O (R01325, EC 4.2.1.3). Catalysed by aconitate hydratase A / 2-methylisocitrate dehydratase: Spirs_2351. Then: Isocitrate <=> cis-Aconitate + H2O (R01900, EC 4.2.1.3). Catalysed by aconitate hydratase A / 2-methylisocitrate dehydratase: Spirs_2351. Alternatively: Citrate <=> Isocitrate (R01324, EC 4.2.1.3). Catalysed by aconitate hydratase A / 2-methylisocitrate dehydratase: Spirs_2351.
(3) Isocitrate => 2-Oxoglutarate. Isocitrate + NADP+ <=> Oxalosuccinate + NADPH + H+ (R01899, EC 1.1.1.42). Catalysed by isocitrate dehydrogenase: Spirs_2856. Then: Oxalosuccinate <=> 2-Oxoglutarate + CO2 (R00268, EC 1.1.1.42). Catalysed by isocitrate dehydrogenase: Spirs_2856. Alternatively: Isocitrate + NADP+ <=> 2-Oxoglutarate + CO2 + NADPH + H+ (R00267, EC 1.1.1.42). Catalysed by isocitrate dehydrogenase: Spirs_2856.

## Ornithine biosynthesis, glutamate => ornithine (module M00028, complete in this genome)
(1) L-Glutamate => N-Acetyl-L-glutamate. Acetyl-CoA + L-Glutamate <=> CoA + N-Acetyl-L-glutamate (R00259, EC 2.3.1.1). Catalysed by glutamate N-acetyltransferase / amino-acid N-acetyltransferase: Spirs_2233; amino-acid N-acetyltransferase: Spirs_1413; N-acetylglutamate synthase: Spirs_0662.
(2) N-Acetyl-L-glutamate => N-Acetyl-L-glutamate 5-phosphate. ATP + N-Acetyl-L-glutamate <=> ADP + N-Acetyl-L-glutamate 5-phosphate (R02649, EC 2.7.2.8). Catalysed by acetylglutamate kinase: Spirs_2234.
(3) N-Acetyl-L-glutamate 5-phosphate => N-Acetyl-L-glutamate 5-semialdehyde. N-Acetyl-L-glutamate 5-semialdehyde + Orthophosphate + NADP+ <=> N-Acetyl-L-glutamate 5-phosphate + NADPH + H+ (R03443, EC 1.2.1.38). Catalysed by N-acetyl-gamma-glutamyl-phosphate reductase: Spirs_2232.
(4) N-Acetyl-L-glutamate 5-semialdehyde => N-Acetylornithine. N-Acetylornithine + 2-Oxoglutarate <=> N-Acetyl-L-glutamate 5-semialdehyde + L-Glutamate (R02283, EC 2.6.1.11). Catalysed by acetylornithine/N-succinyldiaminopimelate aminotransferase: Spirs_2235.
(5) N-Acetylornithine => L-Ornithine. N-Acetylornithine + H2O <=> Acetate + L-Ornithine (R00669, EC 3.5.1.16). Catalysed by acetylornithine deacetylase: Spirs_0204, Spirs_1195. Alternatively: N-Acetylornithine + L-Glutamate <=> L-Ornithine + N-Acetyl-L-glutamate (R02282, EC 2.3.1.35). Catalysed by glutamate N-acetyltransferase / amino-acid N-acetyltransferase: Spirs_2233.

## Leucine biosynthesis, 2-oxoisovalerate => 2-oxoisocaproate (module M00432, complete in this genome)
(1) 3-Methyl-2-oxobutanoic acid + Acetyl-CoA => alpha-Isopropylmalate. alpha-Isopropylmalate + CoA <=> Acetyl-CoA + 3-Methyl-2-oxobutanoic acid + H2O (R01213, EC 2.3.3.13). Catalysed by 2-isopropylmalate synthase: Spirs_1608, Spirs_1609.
(2) alpha-Isopropylmalate => (2R,3S)-3-Isopropylmalate. alpha-Isopropylmalate <=> 2-Isopropylmaleate + H2O (R03968, EC 4.2.1.33). Catalysed by 3-isopropylmalate/(R)-2-methylmalate dehydratase large subunit: Spirs_1610; 3-isopropylmalate/(R)-2-methylmalate dehydratase small subunit: Spirs_1611. Then: (2R,3S)-3-Isopropylmalate <=> 2-Isopropylmaleate + H2O (R04001, EC 4.2.1.33). Catalysed by 3-isopropylmalate/(R)-2-methylmalate dehydratase large subunit: Spirs_1610; 3-isopropylmalate/(R)-2-methylmalate dehydratase small subunit: Spirs_1611.
(3) (2R,3S)-3-Isopropylmalate => 4-Methyl-2-oxopentanoate. (2R,3S)-3-Isopropylmalate + NAD+ <=> (2S)-2-Isopropyl-3-oxosuccinate + NADH + H+ (R04426, EC 1.1.1.85). Catalysed by 3-isopropylmalate dehydrogenase: Spirs_1612, Spirs_3280. Then: 4-Methyl-2-oxopentanoate + CO2 <=> (2S)-2-Isopropyl-3-oxosuccinate (R01652). Non-enzymatic.

## Pyruvate oxidation, pyruvate => acetyl-CoA (module M00307, complete in this genome)
(1) Pyruvate + Thiamin diphosphate => 2-(alpha-Hydroxyethyl)thiamine diphosphate. Pyruvate + Thiamin diphosphate <=> 2-(alpha-Hydroxyethyl)thiamine diphosphate + CO2 (R00014, EC 1.2.4.1, 2.2.1.6). Catalysed by pyruvate dehydrogenase E1 component subunit alpha: Spirs_0591; pyruvate dehydrogenase E1 component subunit beta: Spirs_0590; acetolactate synthase I/II/III large subunit: Spirs_1604, Spirs_2753; acetolactate synthase I/III small subunit: Spirs_1605, Spirs_2752.
(2) 2-(alpha-Hydroxyethyl)thiamine diphosphate + Enzyme N6-(lipoyl)lysine <=> [Dihydrolipoyllysine-residue acetyltransferase] S-acetyldihydrolipoyllysine + Thiamin diphosphate (R03270, EC 1.2.4.1). Catalysed by pyruvate dehydrogenase E1 component subunit alpha: Spirs_0591; pyruvate dehydrogenase E1 component subunit beta: Spirs_0590.
(3) [Dihydrolipoyllysine-residue acetyltransferase] S-acetyldihydrolipoyllysine => Acetyl-CoA + Enzyme N6-(dihydrolipoyl)lysine. Acetyl-CoA + Enzyme N6-(dihydrolipoyl)lysine <=> CoA + [Dihydrolipoyllysine-residue acetyltransferase] S-acetyldihydrolipoyllysine (R02569, EC 2.3.1.12). Catalysed by pyruvate dehydrogenase E2 component (dihydrolipoyllysine-residue acetyltransferase): Spirs_0589.
  Alternative to steps 1-3: Pyruvate => Acetyl-CoA. Pyruvate + CoA + NAD+ <=> Acetyl-CoA + CO2 + NADH + H+ (R00209, EC 1.2.1.104). Catalysed by pyruvate dehydrogenase E1 component subunit alpha: Spirs_0591; pyruvate dehydrogenase E1 component subunit beta: Spirs_0590; dihydrolipoyl dehydrogenase: Spirs_0588; pyruvate dehydrogenase E2 component (dihydrolipoyllysine-residue acetyltransferase): Spirs_0589. Alternatively: 2 Reduced ferredoxin + Acetyl-CoA + CO2 + 2 H+ <=> 2 Oxidized ferredoxin + Pyruvate + CoA (R01196, EC 1.2.7.1, 1.2.7.11). Catalysed by 2-oxoglutarate/2-oxoacid ferredoxin oxidoreductase subunit alpha: Spirs_0610; 2-oxoglutarate/2-oxoacid ferredoxin oxidoreductase subunit beta: Spirs_0611; pyruvate-ferredoxin/flavodoxin oxidoreductase: Spirs_0620. Alternatively: Pyruvate + CoA + Oxidized flavodoxin <=> Acetyl-CoA + CO2 + Reduced flavodoxin (R10866, EC 1.2.8.1). Catalysed by pyruvate-ferredoxin/flavodoxin oxidoreductase: Spirs_0620.
(4) Enzyme N6-(dihydrolipoyl)lysine => Enzyme N6-(lipoyl)lysine. Enzyme N6-(dihydrolipoyl)lysine + NAD+ <=> Enzyme N6-(lipoyl)lysine + NADH + H+ (R07618, EC 1.8.1.4). Catalysed by dihydrolipoyl dehydrogenase: Spirs_0588.

## Ectoine biosynthesis, aspartate => ectoine (module M00033, partly present)
(1) L-Aspartate => 4-Phospho-L-aspartate. ATP + L-Aspartate <=> ADP + 4-Phospho-L-aspartate (R00480, EC 2.7.2.4). Catalysed by aspartate kinase: Spirs_0574.
(2) 4-Phospho-L-aspartate => L-Aspartate 4-semialdehyde. L-Aspartate 4-semialdehyde + Orthophosphate + NADP+ <=> 4-Phospho-L-aspartate + NADPH + H+ (R02291, EC 1.2.1.11). Catalysed by aspartate-semialdehyde dehydrogenase: Spirs_0564, Spirs_3484, Spirs_4027.
(3) L-Aspartate 4-semialdehyde => L-2,4-Diaminobutanoate. L-Glutamate + L-Aspartate 4-semialdehyde <=> 2-Oxoglutarate + L-2,4-Diaminobutanoate (R06977, EC 2.6.1.76). Catalysed by diaminobutyrate-2-oxoglutarate transaminase: Spirs_0563.
(4) L-2,4-Diaminobutanoate => N(gamma)-Acetyldiaminobutyrate. Reaction R06978. No gene is listed for this step.
(5) N(gamma)-Acetyldiaminobutyrate => Ectoine. Reaction R06979. No gene is listed for this step.

## Isoleucine biosynthesis, pyruvate => 2-oxobutanoate (module M00535, partly present)
(1) Pyruvate => (R)-2-Methylmalate. Reaction R07399. No gene is listed for this step.
(2) (R)-2-Methylmalate => 2-Methylmaleate. (R)-2-Methylmalate <=> 2-Methylmaleate + H2O (R03896, EC 4.2.1.35). Catalysed by 3-isopropylmalate/(R)-2-methylmalate dehydratase large subunit: Spirs_1610; 3-isopropylmalate/(R)-2-methylmalate dehydratase small subunit: Spirs_1611.
(3) 2-Methylmaleate => D-erythro-3-Methylmalate. 2-Methylmaleate + H2O <=> D-erythro-3-Methylmalate (R03898, EC 4.2.1.35). Catalysed by 3-isopropylmalate/(R)-2-methylmalate dehydratase large subunit: Spirs_1610; 3-isopropylmalate/(R)-2-methylmalate dehydratase small subunit: Spirs_1611.
(4) D-erythro-3-Methylmalate => 2-Oxobutanoate. 2-Oxobutanoate + CO2 + NADH + H+ <=> D-erythro-3-Methylmalate + NAD+ (R00994, EC 1.1.1.85). Catalysed by 3-isopropylmalate dehydrogenase: Spirs_1612, Spirs_3280.

## Further reactions
  Links 2-Oxoglutarate + L-Phenylalanine and L-Glutamate + Phenylpyruvate. L-Phenylalanine + 2-Oxoglutarate <=> Phenylpyruvate + L-Glutamate (R00694, EC 2.6.1.1). Catalysed by aspartate aminotransferase: Spirs_3996; aspartate aminotransferase: Spirs_0233.
  Links 2-Oxoglutarate + L-Tyrosine and L-Glutamate + 3-(4-Hydroxyphenyl)pyruvate. L-Tyrosine + 2-Oxoglutarate <=> 3-(4-Hydroxyphenyl)pyruvate + L-Glutamate (R00734, EC 2.6.1.1). Catalysed by aspartate aminotransferase: Spirs_3996; aspartate aminotransferase: Spirs_0233.
  2-Oxoglutarate => Succinyl-CoA. 2 Reduced ferredoxin + Succinyl-CoA + CO2 + 2 H+ <=> 2 Oxidized ferredoxin + 2-Oxoglutarate + CoA (R01197, EC 1.2.7.11, 1.2.7.3). Catalysed by 2-oxoglutarate/2-oxoacid ferredoxin oxidoreductase subunit alpha: Spirs_0610; 2-oxoglutarate/2-oxoacid ferredoxin oxidoreductase subunit beta: Spirs_0611; 2-oxoglutarate ferredoxin oxidoreductase subunit delta: Spirs_0609; 2-oxoglutarate ferredoxin oxidoreductase subunit gamma: Spirs_0612.
  2-Oxoglutarate => Succinyl-CoA. 2-Oxoglutarate + CoA + NAD+ <=> Succinyl-CoA + CO2 + NADH + H+ (R08549, EC 1.2.1.105). Catalysed by dihydrolipoyl dehydrogenase: Spirs_0588.
  2-Oxoadipate => Glutaryl-CoA. 2-Oxoadipate + CoA + NAD+ <=> Glutaryl-CoA + CO2 + NADH + H+ (R01933, EC 1.2.1.-). Catalysed by dihydrolipoyl dehydrogenase: Spirs_0588.
  2-Oxoadipate <=> L-2-Aminoadipate. L-2-Aminoadipate + 2-Oxoglutarate <=> 2-Oxoadipate + L-Glutamate (R01939, EC 2.6.1.39). Catalysed by 2-aminoadipate transaminase: Spirs_3912.
  3-Methyl-2-oxobutanoic acid => 2-Methylpropanoyl-CoA. 3-Methyl-2-oxobutanoic acid + CoA + NAD+ <=> 2-Methylpropanoyl-CoA + CO2 + NADH + H+ (R01210, EC 1.2.1.25). Catalysed by dihydrolipoyl dehydrogenase: Spirs_0588.
  2-Oxobutanoate <=> (S)-2-Aminobutanoate. (S)-2-Aminobutanoate + 2-Oxoglutarate <=> 2-Oxobutanoate + L-Glutamate (R10991, EC 2.6.1.42). Catalysed by branched-chain amino acid aminotransferase: Spirs_3734.
  (S)-3-Methyl-2-oxopentanoic acid => (S)-2-Methylbutanoyl-CoA. (S)-3-Methyl-2-oxopentanoic acid + CoA + NAD+ <=> (S)-2-Methylbutanoyl-CoA + CO2 + NADH + H+ (R03171, EC 1.2.1.25). Catalysed by dihydrolipoyl dehydrogenase: Spirs_0588.
  Oxaloacetate <=> L-Aspartate. L-Aspartate + 2-Oxoglutarate <=> Oxaloacetate + L-Glutamate (R00355, EC 2.6.1.1). Catalysed by aspartate aminotransferase: Spirs_3996; aspartate aminotransferase: Spirs_0233.
  alpha-Isopropylmalate => (2R,3S)-3-Isopropylmalate. (2R,3S)-3-Isopropylmalate <=> alpha-Isopropylmalate (R10170, EC 4.2.1.33). Catalysed by 3-isopropylmalate/(R)-2-methylmalate dehydratase large subunit: Spirs_1610; 3-isopropylmalate/(R)-2-methylmalate dehydratase small subunit: Spirs_1611.
  (2R,3S)-3-Isopropylmalate => 4-Methyl-2-oxopentanoate. (2R,3S)-3-Isopropylmalate + NAD+ <=> 4-Methyl-2-oxopentanoate + CO2 + NADH + H+ (R10052, EC 1.1.1.85). Catalysed by 3-isopropylmalate dehydrogenase: Spirs_1612, Spirs_3280.
  4-Methyl-2-oxopentanoate <=> L-Leucine. L-Leucine + 2-Oxoglutarate <=> 4-Methyl-2-oxopentanoate + L-Glutamate (R01090, EC 2.6.1.42). Catalysed by branched-chain amino acid aminotransferase: Spirs_3734.
  4-Methyl-2-oxopentanoate => 3-Methylbutanoyl-CoA. 4-Methyl-2-oxopentanoate + CoA + NAD+ <=> 3-Methylbutanoyl-CoA + CO2 + NADH + H+ (R01651, EC 1.2.1.25). Catalysed by dihydrolipoyl dehydrogenase: Spirs_0588.
  L-Alanine <=> Pyruvate. L-Alanine + Glyoxylate <=> Pyruvate + Glycine (R00369, EC 2.6.1.-). Catalysed by 2-aminoadipate transaminase: Spirs_3912.
  2-(2'-Methylthio)ethylmalic acid <=> 3-(2'-Methylthio)ethylmalic acid (R08620, EC 4.2.1.170). Catalysed by 3-isopropylmalate/(R)-2-methylmalate dehydratase large subunit: Spirs_1610.
  Links 2-Oxo-5-methylthiopentanoic acid and Homomethionine. 2-Oxo-5-methylthiopentanoic acid + L-Amino acid <=> Homomethionine + 2-Oxo acid (R08622, EC 2.6.1.-). Catalysed by branched-chain amino acid aminotransferase: Spirs_3734.
  2-(3'-Methylthio)propylmalic acid <=> 3-(3'-Methylthio)propylmalic acid (R08624, EC 4.2.1.170). Catalysed by 3-isopropylmalate/(R)-2-methylmalate dehydratase large subunit: Spirs_1610.
  Links 2-Oxo-6-methylthiohexanoic acid and Dihomomethionine. 2-Oxo-6-methylthiohexanoic acid + L-Amino acid <=> Dihomomethionine + 2-Oxo acid (R08626, EC 2.6.1.-). Catalysed by branched-chain amino acid aminotransferase: Spirs_3734.
  2-(4'-Methylthio)butylmalic acid <=> 3-(4'-Methylthio)butylmalic acid (R08628, EC 4.2.1.170). Catalysed by 3-isopropylmalate/(R)-2-methylmalate dehydratase large subunit: Spirs_1610.
  2-(5'-Methylthio)pentylmalic acid <=> 3-(5'-Methylthio)pentylmalic acid (R08634, EC 4.2.1.170). Catalysed by 3-isopropylmalate/(R)-2-methylmalate dehydratase large subunit: Spirs_1610.
  2-(6'-Methylthio)hexylmalic acid <=> 3-(6'-Methylthio)hexylmalic acid (R08641, EC 4.2.1.170). Catalysed by 3-isopropylmalate/(R)-2-methylmalate dehydratase large subunit: Spirs_1610.
  2-(7'-Methylthio)heptylmalic acid <=> 3-(7'-Methylthio)heptylmalic acid (R08645, EC 4.2.1.170). Catalysed by 3-isopropylmalate/(R)-2-methylmalate dehydratase large subunit: Spirs_1610.

## Modules complete in this genome
  Valine/isoleucine biosynthesis, pyruvate => valine / 2-oxobutanoate => isoleucine (M00019)
  Ornithine biosynthesis, glutamate => ornithine (M00028)
  Citrate cycle, first carbon oxidation, oxaloacetate => 2-oxoglutarate (M00010)
  Leucine biosynthesis, 2-oxoisovalerate => 2-oxoisocaproate (M00432)
  Pyruvate oxidation, pyruvate => acetyl-CoA (M00307)
